Path2Models BMID000000141366: D-Alanine metabolism
Organism: Staphylococcus saprophyticus subsp. saprophyticus (strain ATCC 15305 / DSM 20229)
4 reactions and 6 genes.
The model assigns no subsystems; reactions are grouped by the KEGG pathway of their KEGG reaction, so a group may be only a fragment of its pathway. Arrows are two-way because the pipeline did not curate directions.

1. D-alanine:D-alanine ligase (ADP-forming), EC 6.3.2.4
   H(+) + D-alanyl-D-alanine + ADP + phosphate <=> 2 D-alanine zwitterion + ATP  (intracellular)
   Genes: SSP_RS03950

2. D-Alanine:2-oxoglutarate aminotransferase, EC 2.6.1.21
   pyruvate + D-glutamate <=> D-alanine zwitterion + 2-oxoglutarate  (intracellular)
   Genes: dat

3. alanine racemase, EC 5.1.1.1
   D-alanine zwitterion <=> L-alanine zwitterion  (intracellular)
   Genes: alr or SSP_RS06870

4. D-Alanine:poly(ribitol phosphate) ligase (AMP-forming), EC 6.1.1.13
   H(+) + diphosphate(3-) + AMP + O-D-alanyl-poly(ribitol phosphate) <=> D-alanine zwitterion + poly(ribitol phosphate) + ATP  (intracellular)
   Genes: dltC or dltA

Genes: SSP_RS03950, dat, alr, SSP_RS06870, dltC, dltA